One subsystem of MegaModel for ASV00053 from 10 GCFs (ModelSEED/ProjectNotebooks), a genome-scale metabolic model of an organism or community that the file does not name: 44 reactions and 78 genes.
The model file names no subsystems; reactions are grouped by the subsystem or pathway that their identifiers have in BiGG, VMH, KEGG or MetaCyc, so a group may be only a fragment of its pathway.

reaction | equation | compartment | EC | gene rule | PMID
Arbutin 6-phosphate glucohydrolase | Arbutin 6-phosphate + H2O => Hydroquinone + D-Glucose 6-phosphate | cytosol | 3.2.1.86 | SPAF_RS08710 or WP_014713868.1 or WP_014712846.1 | -
Phosphoglucomutase | D-Glucose 1-phosphate <=> D-Glucose 6-phosphate | cytosol | 5.4.2.2, 5.4.2.5, 5.4.2.8 | WP_014713279.1 or SPAF_RS05125 or WP_041826447.1 or SPAF_RS08745 | -
N-Acetylneuraminate lyase | N-acetylneuraminate => N-acetyl-D-mannosamine + Pyruvate | cytosol | 4.1.3.3 | WP_041826167.1 or SPAF_RS00460 or SPAF_RS00460 or WP_041826167.1 | -
N-Acetyl-D-Mannosamine Kinase | N-acetyl-D-mannosamine + ATP => N-acetyl-D-mannosamine 6-phosphate(2-) + ADP + H+ | cytosol | 2.7.1.60 | SPAF_RS01470 or SPAF_RS05470 or SPAF_RS00465 | -
N-acetylmannosamine 6-phosphate epimerase | N-acetyl-D-mannosamine 6-phosphate(2-) <=> N-acetyl-D-glucosamine 6-phosphate(2-) | cytosol | 5.1.3.9 | WP_013904412.1 or SPAF_RS00430 | -
N-Acetylglucosamine-6-Phosphate Deacetylase | N-acetyl-D-glucosamine 6-phosphate(2-) + H2O => D-Glucosamine 6-phosphate + Acetate | cytosol | 3.5.1.25 | WP_041826184.1 or SPAF_RS01060 | -
Glucosamine-6-Phosphate Deaminase | D-Glucosamine 6-phosphate + H2O => D-Fructose 6-phosphate + Ammonium | cytosol | 3.5.99.6 | WP_003017792.1 or SPAF_RS03780 | -
Mannose-6-Phosphate Isomerase | D-Mannose 6-phosphate <=> D-Fructose 6-phosphate | cytosol | 5.3.1.8 | SPAF_RS08320 or WP_041826432.1 | -
2-dehydro-3-deoxy-6-phosphogalactonate aldolase | 2-Dehydro-3-deoxy-D-galactonate 6-phosphate <=> Glyceraldehyde 3-phosphate + Pyruvate | cytosol | 4.1.2.21 | SPAF_RS01660 | -
Tagatose-bisphosphate aldolase | D-Tagatose 1,6-biphosphate <=> Dihydroxyacetone phosphate + Glyceraldehyde 3-phosphate | cytosol | 4.1.2.40 | SPAF_RS06365 | -
Rhamnulose-1-phosphate aldolase | L-Rhamnulose 1-phosphate <=> (S)-lactaldehyde + Dihydroxyacetone phosphate | cytosol | 4.1.2.19 | SPAF_RS08760 or WP_014713877.1 or SPAF_RS08480 | -
alcohol dehydrogenase (glycerol) | D-Glyceraldehyde + H+ + NADH <=> Glycerol + NAD+ | cytosol | 1.1.1.1 | SPAF_RS00400 or SPAF_RS08605 or SPAF_RS07855 or SPAF_RS00965 or WP_013904410.1 | -
Glycerol dehydrogenase | Glycerol + NAD+ => glycerone + H+ + NADH | cytosol | 1.1.1.6 | SPAF_RS01960 or WP_014712835.1 or SPAF_RS01960 or WP_014712835.1 | -
Glycerol Kinase | ATP + Glycerol => ADP + Glycerol 3-phosphate + H+ | cytosol | 2.7.1.30 | WP_014713220.1 or SPAF_RS04720 | -
glycerol-3-phosphate dehydrogenase (NADP) | Glycerol 3-phosphate + NADP+ => Dihydroxyacetone phosphate + H+ + NADPH | cytosol | 1.1.1.94 | SPAF_RS09585 or SPAF_RS09585 | -
Amylomaltase (maltotriose) | Maltose + maltotriose => Maltotetraose + D-glucose | cytosol | 2.4.1.25 | SPAF_RS10035 | -
xylose isomerase | D-glucose <=> D-Fructose | cytosol | 5.3.1.5 | WP_014714020.1 or SPAF_RS09645 | -
Hexokinase (D-Fructose:ATP) | ATP + D-Fructose => ADP + D-Fructose 6-phosphate + H+ | cytosol | 2.7.1.1, 2.7.1.4 | WP_014713802.1 or SPAF_RS08345 | -
Amylomaltase (maltotetraose) | Maltose + Maltotetraose => maltopentaose + D-glucose | cytosol | 2.4.1.25 | SPAF_RS10035 | -
Amylomaltase (maltopentaose) | Maltose + maltopentaose => Maltohexaose + D-glucose | cytosol | 2.4.1.25 | SPAF_RS10035 | -
Amylomaltase (maltohexaose) | Maltose + Maltohexaose => maltoheptaose + D-glucose | cytosol | 2.4.1.25 | SPAF_RS10035 | -
Maltodextrin phosphorylase (maltoheptaose) | maltoheptaose + phosphate <=> D-Glucose 1-phosphate + Maltohexaose | cytosol | 2.4.1.1 | SPAF_RS10030 | -
Maltodextrin phosphorylase (maltopentaose) | maltopentaose + phosphate <=> D-Glucose 1-phosphate + Maltotetraose | cytosol | 2.4.1.1 | SPAF_RS10030 | -
Maltodextrin phosphorylase (maltohexaose) | Maltohexaose + phosphate <=> D-Glucose 1-phosphate + maltopentaose | cytosol | 2.4.1.1 | SPAF_RS10030 | -
UDPglucose-Hexose-1-Phosphate Uridylyltransferase | D-galactopyranose 1-phosphate + UDPglucose <=> D-Glucose 1-phosphate + UDP-D-galactose(2-) | cytosol | 2.7.7.12 | - | -
UDPglucose 4-Epimerase | UDPglucose <=> UDP-D-galactose(2-) | cytosol | 5.1.3.2 | SPAF_RS06640 | -
L-arabinose isomerase | L-arabinose <=> L-Ribulose | cytosol | 5.3.1.4 | SPAF_RS08320 or WP_041826432.1 | -
6-phospho-beta-glucosidase | 6-Phospho-beta-D-glucosyl-(1,4)-D-glucose + H2O => D-Glucose 6-phosphate + D-glucose | cytosol | 3.2.1.86 | SPAF_RS08710 or WP_014713868.1 or WP_014712846.1 or WP_014712846.1 or SPAF_RS08710 or WP_014713868.1 | -
Deoxyribokinase | 2-deoxy-D-ribose + ATP => 2-deoxy-D-ribose 5-phosphate(2-) + ADP + H+ | cytosol | 2.7.1.15 | SPAF_RS08125 | -
beta-fructofuranosidase | Sucrose 6-phosphate + H2O => D-Fructose + D-Glucose 6-phosphate | cytosol | 3.2.1.26 | - | -
fructose-1-phosphate kinase | ATP + D-Fructose 1-phosphate => ADP + D-Fructose 1,6-bisphosphate + H+ | cytosol | 2.7.1.56 | ((SPAF_RS05905 or WP_014713405.1) and (WP_014713478.1 or SPAF_RS06370)) or WP_041826547.1 or SPAF_RS06655 | -
galactarate dehydratase | D-Galactarate => 5-Dehydro-4-deoxy-D-glucarate + H2O | cytosol | 4.2.1.42 | WP_003002700.1 or SPAF_RS06820 | -
gamma-glutamyl-gamma aminobutyric acid dehydrogenase | gamma-glutamyl-gamma-butyraldehyde + H2O + NADP+ <=> gamma-glutamyl-gamma aminobutyric acid + 2 H+ + NADPH | cytosol | 1.2.1.- | SPAF_RS05495 or WP_041826317.1 | -
b-galactosidase | Lactose + H2O => D-Galactose + D-glucose | cytosol | 3.2.1.23 | SPAF_RS00335 or SPAF_RS08720 or WP_014714034.1 or SPAF_RS09745 or WP_014712627.1 or WP_014712627.1 or WP_014714034.1 or SPAF_RS09745 or SPAF_RS08720 or SPAF_RS00335 | -
2-Oxobutanoate formate lyase | 2-Oxobutanoate + CoA => Propanoyl-CoA + Formate | cytosol | 2.3.1.54 | SPAF_RS01950 or SPAF_RS08925 | -
Phosphate acetyltransferase | phosphate + Propanoyl-CoA => CoA + Propanoyl phosphate | cytosol | 2.3.1.8 | WP_014713276.1 or SPAF_RS05100 | -
Propionate kinase | Propanoyl phosphate + ADP <=> Propionate + ATP | cytosol | 2.7.2.1 | WP_013904491.1 or SPAF_RS01635 | -
Phosphofructokinase | ATP + D-Tagatose 6-phosphate => D-Tagatose 1,6-biphosphate + ADP + H+ | cytosol | 2.7.1.11 | ((WP_014713478.1 or SPAF_RS06370) and (SPAF_RS05905 or WP_014713405.1)) or SPAF_RS04080 or WP_041826547.1 or SPAF_RS06655 | -
Phosphoglycolate Phosphatase | 2-phosphonatoglycolate(3-) + H2O => glycolate + phosphate | cytosol | 3.1.3.18 | WP_014714022.1 or SPAF_RS10215 or SPAF_RS09670 | -
Phosphopentomutase | alpha-D-Ribose 1-phosphate <=> alpha-D-Ribose 5-phosphate | cytosol | 5.4.2.-, 5.4.2.2, 5.4.2.7 | SPAF_RS04840 or WP_014713238.1 or WP_041826447.1 or SPAF_RS08745 | -
Ribokinase | ATP + D-ribose => ADP + H+ + alpha-D-Ribose 5-phosphate | cytosol | 2.7.1.15 | SPAF_RS08125 | -
sucrose hydrolyzing enzyme | H2O + Sucrose => D-Fructose + D-glucose | cytosol | 3.2.1.26 | WP_041826193.1 or WP_014712754.1 or SPAF_RS01465 or WP_014714033.1 or SPAF_RS00665 or WP_041826173.1 | -
xylose isomerase | aldehydo-D-xylose <=> D-xylulose | cytosol | 5.3.1.5 | SPAF_RS09645 or WP_014714020.1 | -
maltose O-acetyltransferase | Acetyl-CoA + Maltose <=> Acetyl-maltose + CoA | cytosol | 2.3.1.79 | g.3629.peg.1191 or g.3629.peg.593 | -

Subsystem: Alternate Carbon Metabolism